AGORA 1.03 Bifidobacterium bifidum BGN4: Exchange/demand reaction
Organism: Bifidobacterium bifidum BGN4
152 reactions and 110 genes.

reaction | equation | compartment | EC | gene rule | PMID
Demand for ATP, Cytosolic | ATP + Water -> ADP + proton + hydrogenphosphate | cytosol | - | - | -
exchange reaction for Pyridoxamine | Pyridoxamine <-> | extracellular space | - | 484020.6.peg.1134 | -
exchange reaction for Pyridoxal | Pyridoxal <-> | extracellular space | - | 484020.6.peg.1134 | -
exchange reaction for Pyridoxine | Pyridoxine <-> | extracellular space | - | 484020.6.peg.1134 | -
DNA replication | -> DNA replication | cytosol | - | 484020.6.peg.8 and 484020.6.peg.6 and 484020.6.peg.1337 and 484020.6.peg.1026 and (484020.6.peg.1377 or 484020.6.peg.499) and 484020.6.peg.567 and (484020.6.peg.262 or 484020.6.peg.1382) and 484020.6.peg.592 and 484020.6.peg.1759 and 484020.6.peg.591 and 484020.6.peg.1258 and 484020.6.peg.1761 and 484020.6.peg.1 and 484020.6.peg.1778 and 484020.6.peg.808 and 484020.6.peg.2 and 484020.6.peg.621 and 484020.6.peg.681 and 484020.6.peg.1252 | -
Protein biosynthesis | -> Protein biosynthesis | cytosol | - | 484020.6.peg.1491 and 484020.6.peg.1543 and 484020.6.peg.1542 and 484020.6.peg.1547 and 484020.6.peg.1557 and 484020.6.peg.263 and 484020.6.peg.325 and 484020.6.peg.1545 and 484020.6.peg.1555 and 484020.6.peg.1556 and (484020.6.peg.1398 or 484020.6.peg.1323) and 484020.6.peg.957 and 484020.6.peg.43 and 484020.6.peg.1110 and 484020.6.peg.242 and 484020.6.peg.1297 and 484020.6.peg.1551 and 484020.6.peg.1029 and 484020.6.peg.1013 and 484020.6.peg.1534 and 484020.6.peg.1111 and 484020.6.peg.1700 and 484020.6.peg.1090 and 484020.6.peg.1443 and 484020.6.peg.1540 and 484020.6.peg.623 and 484020.6.peg.660 and 484020.6.peg.1568 and 484020.6.peg.1554 and 484020.6.peg.1873 and 484020.6.peg.1567 and 484020.6.peg.1594 and (484020.6.peg.305 or 484020.6.peg.1321) and 484020.6.peg.587 and 484020.6.peg.588 and (484020.6.peg.332 or 484020.6.peg.1325) and 484020.6.peg.1506 and 484020.6.peg.1535 and 484020.6.peg.1558 and 484020.6.peg.1384 and 484020.6.peg.261 and 484020.6.peg.1550 and 484020.6.peg.1549 and 484020.6.peg.1363 and 484020.6.peg.1298 and 484020.6.peg.1813 and 484020.6.peg.1553 and 484020.6.peg.1548 and 484020.6.peg.1544 and 484020.6.peg.1699 and 484020.6.peg.1541 and 484020.6.peg.659 and 484020.6.peg.817 and 484020.6.peg.194 and 484020.6.peg.1690 and 484020.6.peg.1701 and 484020.6.peg.211 and (484020.6.peg.1546 or 484020.6.peg.1322) and 484020.6.peg.1635 and 484020.6.peg.1559 and 484020.6.peg.1552 and 484020.6.peg.852 and 484020.6.peg.812 and 484020.6.peg.264 and 484020.6.peg.1593 and 484020.6.peg.226 and 484020.6.peg.1560 and 484020.6.peg.355 and (484020.6.peg.1536 or 484020.6.peg.1324) and 484020.6.peg.1578 and 484020.6.peg.318 and 484020.6.peg.1532 and 484020.6.peg.243 | -
RNA transcription | -> RNA transcription | cytosol | - | 484020.6.peg.1862 and 484020.6.peg.1259 and 484020.6.peg.1872 and 484020.6.peg.1533 and 484020.6.peg.315 and 484020.6.peg.404 and 484020.6.peg.333 and 484020.6.peg.403 and 484020.6.peg.398 and 484020.6.peg.1525 | -
Boundary reactions, cytosol, leaves the system: 4-Hydroxy-benzyl alcohol; glycolaldehyde; Hydroquinone; cardiolipin (tetraoctadecanoyl, n-C18:0); cardiolipin (14-methyl-hexadecanoyl, anteiso-C17); cardiolipin (15-methyl-hexadecanoyl, iso-C17); KDO(2)-lipid IV(A) with laurate.
Boundary reactions, cytosol, both ways: 4,5-dihydroxy-2,3-pentanedione; Produced biomass.
Boundary reactions, extracellular space, both ways: 4-Aminobenzoate; 5-Methyltetrahydrofolate; chenodeoxycholate; protein-linked serine or threonine residue (O-glycosylation site); T antigen (core 1); Tn antigen; acetate; acetaldehyde; N-acetyl-D-galactosamine; N-acetyl-D-glucosamine; N-acetylneuraminate; L-alanine; L-alanyl-L-aspartate; L-alanyl-L-glutamine; L-alanyl-L-glutamate; L-alanylglycine; L-alanyl-L-histidine; L-alanyl-L-leucine; L-alanyl-L-threonine; Arbutin; L-asparagine; L-aspartate(1-); Biotin; calcium(2+); Cadmium; cellobiose; L-cysteinylglycine; Cholate; Chloride; carbon dioxide; Co2+; Core 2; Core 3; Core 4; Core 5; Core 6; Core 7; Core 8; Cu2+; L-cysteine; Cytidine; laurate; glycochenodeoxycholate; disialyl-T antigen; ethanol; F1alpha; Fe2+; Fe3+; Folate; Formate; D-Fructose; D-Galactose; galactitol; D-Glucosamine; glycolaldehyde; glycocholate; D-glucose; L-glutamine; L-glutamate(1-); Glycine; Glycyl-L-asparagine; Glycyl-L-aspartate; Glycerol; Gly-Cys; Glycyl-L-glutamine; Glycyl-L-glutamate; Glycylleucine; Glycyl-L-methionine; Glycylphenylalanine; Glycylproline; Glycyl-L-tyrosine; GlcNAc-alpha-1,4-Core 1; GlcNAc-alpha-1,4-Core 2; proton; Water; Hydrogen sulfide; Hg2+; L-histidine; Hypoxanthine; L-isoleucine; potassium; (S)-lactate; Lactose; L-leucine; L-lysinium(1+); Maltose; Maltohexaose; maltotriose; D-Mannose; mannotriose (beta-1,4); D-Methionine; L-methionine; L-methionyl-L-alanine; L-methionine-R-sulfoxide; L-Methionine Sulfoxide; magnesium; Mn2+; D-Mannitol; Menaquinone 7; Sodium; Nicotinate; Ammonium; O2; octadecanoate (n-C18:0); oxalate(2-); Lead; L-phenylalanine; Protoheme; hydrogenphosphate; (R)-Pantothenate; Diphosphate; L-proline; Riboflavin; sialyl-T antigen; sialyl-Tn antigen; Salicin; D-glucitol; L-serine; Siroheme; sulfate; Spermidine; Stachyose; Succinate; Sucrose; Taurine; taurocholate; taurochenodeoxycholate; 5,6,7,8-Tetrahydrofolate; L-threonine; Trehalose; L-tryptophan; tetradecanoate (n-C14:0); L-tyrosine; L-valine; Xanthine; Zinc.